One subsystem of HS (PaulineGHG/aucomana), a genome-scale metabolic model of an organism or community that the file does not name: 8 reactions and 19 genes.

1. acetyl-CoA C-acyltransferase FadI
   2 acetyl-CoA <-> CoA + acetoacetyl-CoA  (cytosol)
   Genes: (CP000802_1_2355) or (CP000802_1_4068) or (CP000802_1_2482) or (CP000802_1_2986) or (CP000802_1_1479)

2. fatty oxidation complex, alpha subunit FadJ
   (S)-3-hydroxybutanoyl-CoA + NAD+ <-> acetoacetyl-CoA + NADH + H+  (cytosol)
   Genes: (CP000802_1_2481) or (CP000802_1_4069) or (CP000802_1_1477)

3. methylmalonyl-CoA mutase
   (R)-methylmalonyl-CoA <-> succinyl-CoA  (cytosol)
   Genes: CP000802_1_3072

4. (S)-3-hydroxybutanoyl-CoA dehydrogenase
   (S)-3-hydroxybutanoyl-CoA <-> H2O + crotonyl-CoA  (cytosol)
   Genes: (CP000802_1_4451) or (CP000802_1_2481)

5. 3-hydroxypropionate dehydrogenase (NADP+)
   3-oxopropanoate + NADPH + H+ -> 3-hydroxypropanoate + NADP+  (cytosol)
   Genes: CP000802_1_1118

6. carbonic anhydrase
   hydrogencarbonate + H+ <-> CO2 + H2O  (cytosol)
   Genes: (CP000802_1_0404) or (CP000802_1_0130) or (CP000802_1_0039) or (CP000802_1_1305)

7. acetyl-CoA carboxylase, biotin carboxylase
   a [biotin carboxyl-carrier-protein dimer]-N6-biotinyl-L-lysine + hydrogencarbonate + ATP -> phosphate + a [carboxyl-carrier protein dimer]-N6-carboxybiotinyl-L-lysine + ADP + H+  (cytosol)
   Genes: CP000802_1_3450

8. acetyl-CoA carboxylase, carboxyl transferase, beta subunit
   acetyl-CoA + a [carboxyl-carrier protein dimer]-N6-carboxybiotinyl-L-lysine -> malonyl-CoA + a [biotin carboxyl-carrier-protein dimer]-N6-biotinyl-L-lysine  (cytosol)
   Genes: (CP000802_1_0188) or (CP000802_1_2459) or (CP000802_1_2456) or (CP000802_1_3450)

Genes: CP000802_1_2355, CP000802_1_4068, CP000802_1_2482, CP000802_1_2986, CP000802_1_1479, CP000802_1_3450, CP000802_1_3072, CP000802_1_2481, CP000802_1_4069, CP000802_1_1477, CP000802_1_4451, CP000802_1_1118, CP000802_1_0188, CP000802_1_2459, CP000802_1_2456, CP000802_1_0404, CP000802_1_0130, CP000802_1_0039, CP000802_1_1305

Subsystem: 3-hydroxypropanoate/4-hydroxybutanate cycle